Valine, leucine, and isoleucine metabolism in an organism or community that the file does not name
Subsystem of bg11-EX_photon_e:478.046-treatment_3h_34.5Context_Model (extrevaro/e-merlin), a genome-scale metabolic model of an organism or community that the file does not name. It holds 17 reactions and 13 genes.
The model file names no subsystems; reactions are grouped by the subsystem or pathway that their identifiers have in BiGG, VMH, KEGG or MetaCyc, so a group may be only a fragment of its pathway.

- H+ + 2 Pyruvate -> CO2 + (S)-2-Acetolactate in the cytosol. Acetolactate synthase (EC 2.2.1.6), encoded by SGL_RS09105 and SGL_RS09150 and SGL_RS13860.
- H+ + NADPH + (S)-2-Acetolactate -> NADP+ + (R)-2,3-Dihydroxy-3-methylbutanoate in the cytosol. Ketol-acid reductoisomerase (2,3-dihydroxy-3-methylbutanoate) (EC 1.1.1.383, 1.1.1.86), encoded by SGL_RS17215.
- (R)-2,3-Dihydroxy-3-methylbutanoate -> H2O + 3-Methyl-2-oxobutanoate in the cytosol. Dihydroxy-acid dehydratase (2,3-dihydroxy-3-methylbutanoate) (EC 4.2.1.9), encoded by SGL_RS18015.
- H2O + Acetyl-CoA + 3-Methyl-2-oxobutanoate -> H+ + CoA + 3-Carboxy-3-hydroxy-4-methylpentanoate in the cytosol. 2-isopropylmalate synthase (EC 2.3.3.13), encoded by SGL_RS11140 or SGL_RS12850.
- H2O + 2-Isopropylmaleate <-> 3-Carboxy-3-hydroxy-4-methylpentanoate in the cytosol. 2-isopropylmalate hydratase (EC 4.2.1.33), encoded by SGL_RS10800 and SGL_RS17620.
- 2-Oxoglutarate + L-Valine <-> L-Glutamate + 3-Methyl-2-oxobutanoate in the cytosol. Valine transaminase (EC 2.6.1.42, 2.6.1.6), encoded by SGL_RS16510.
- 2-Oxoglutarate + L-Isoleucine <-> L-Glutamate + (S)-3-Methyl-2-oxopentanoate in the cytosol. Isoleucine transaminase (EC 2.6.1.42), encoded by SGL_RS16510.
- L-Glutamate + 4-Methyl-2-oxopentanoate -> 2-Oxoglutarate + L-Leucine in the cytosol. Leucine transaminase (irreversible) (EC 2.6.1.42, 2.6.1.6, 2.6.1.67), encoded by SGL_RS16510.
- 2-Oxoglutarate + L-Leucine <-> L-Glutamate + 4-Methyl-2-oxopentanoate in the cytosol. Leucine transaminase (EC 2.6.1.42, 2.6.1.6, 2.6.1.67), encoded by SGL_RS16510.
- NAD+ + 3-Hydroxy-2-methylpropanoate -> H+ + NADH + (S)-Methylmalonate semialdehyde in the cytosol. 3-hydroxyisobutyrate dehydrogenase (EC 1.1.1.35), encoded by SGL_RS13640.
- NAD+ + 3-Carboxy-2-hydroxy-4-methylpentanoate -> H+ + NADH + 3-Carboxy-4-methyl-2-oxopentanoate in the cytosol. 3-isopropylmalate dehydrogenase (EC 1.1.1.85), encoded by SGL_RS09375.
- H+ + 3-Carboxy-4-methyl-2-oxopentanoate -> CO2 + 4-Methyl-2-oxopentanoate in the cytosol. 2-Oxo-4-methyl-3-carboxypentanoate decarboxylation (EC 1.1.1.85), no gene assigned.
- 3-Carboxy-2-hydroxy-4-methylpentanoate <-> H2O + 2-Isopropylmaleate in the cytosol. 3-isopropylmalate dehydratase (EC 4.2.1.33), encoded by SGL_RS10800 and SGL_RS17620.
- L-Threonine -> Ammonium + 2-Oxobutanoate in the cytosol. L-threonine deaminase (EC 4.3.1.19), encoded by SGL_RS06140.
- H+ + Pyruvate + 2-Oxobutanoate -> CO2 + (S)-2-Aceto-2-hydroxybutanoate in the cytosol. 2-aceto-2-hydroxybutanoate synthase (EC 2.2.1.6), encoded by SGL_RS09105 and SGL_RS09150 and SGL_RS13860.
- H+ + NADPH + (S)-2-Aceto-2-hydroxybutanoate -> NADP+ + (R)-2,3-Dihydroxy-3-methylpentanoate in the cytosol. Ketol-acid reductoisomerase (2-Acetolactate) (EC 1.1.1.86), encoded by SGL_RS17215.
- (R)-2,3-Dihydroxy-3-methylpentanoate -> H2O + (S)-3-Methyl-2-oxopentanoate in the cytosol. Dihydroxy-acid dehydratase (2,3-dihydroxy-3-methylpentanoate) (EC 4.2.1.9), encoded by SGL_RS18015.